A KEGG organism pathway
Organism: Listeria monocytogenes ATCC 19117 (serotype 4d) (Prokaryotes > Bacteria > Bacilli > Listeria)
Projected from a reference pathway through KEGG orthologs, so not all of it need apply to this organism.

[Reaction sequence 1]
Step 1: Pyruvate => (S)-2-Acetolactate. (S)-2-Acetolactate + CO2 <=> 2 Pyruvate (R00226, EC 2.2.1.6). Catalysed by acetolactate synthase I/II/III large subunit: ilvB (LMOATCC19117_1996), alsS (LMOATCC19117_2018); acetolactate synthase I/III small subunit: ilvN (LMOATCC19117_1997).
Step 2: (S)-2-Acetolactate <=> 3-Hydroxy-3-methyl-2-oxobutanoic acid (R05071, EC 1.1.1.86). Catalysed by ketol-acid reductoisomerase: ilvC (LMOATCC19117_1998).
Step 3: 3-Hydroxy-3-methyl-2-oxobutanoic acid <=> (R)-2,3-Dihydroxy-3-methylbutanoate. (R)-2,3-Dihydroxy-3-methylbutanoate + NADP+ <=> 3-Hydroxy-3-methyl-2-oxobutanoic acid + NADPH + H+ (R04440, EC 1.1.1.86). Catalysed by ketol-acid reductoisomerase: ilvC.
Alternative to steps 2-3: (S)-2-Acetolactate => (R)-2,3-Dihydroxy-3-methylbutanoate. (R)-2,3-Dihydroxy-3-methylbutanoate + NADP+ <=> (S)-2-Acetolactate + NADPH + H+ (R04439, EC 1.1.1.86). Catalysed by ketol-acid reductoisomerase: ilvC.
Step 4: (R)-2,3-Dihydroxy-3-methylbutanoate => 3-Methyl-2-oxobutanoic acid. (R)-2,3-Dihydroxy-3-methylbutanoate <=> 3-Methyl-2-oxobutanoic acid + H2O (R04441, EC 4.2.1.9). Catalysed by dihydroxy-acid dehydratase: ilvD (LMOATCC19117_1995).
Step 5: 3-Methyl-2-oxobutanoic acid => L-Valine. L-Valine + 2-Oxoglutarate <=> 3-Methyl-2-oxobutanoic acid + L-Glutamate (R01214, EC 2.6.1.42). Catalysed by branched-chain amino acid aminotransferase: ilvE (LMOATCC19117_1000).
Step 6: New starting compound: 2-Oxobutanoate => (S)-2-Aceto-2-hydroxybutanoate. Pyruvate + 2-Oxobutanoate <=> (S)-2-Aceto-2-hydroxybutanoate + CO2 (R08648, EC 2.2.1.6). Catalysed by acetolactate synthase I/II/III large subunit: ilvB, alsS; acetolactate synthase I/III small subunit: ilvN.
Step 7: (S)-2-Aceto-2-hydroxybutanoate <=> (R)-3-Hydroxy-3-methyl-2-oxopentanoate (R05069, EC 1.1.1.86). Catalysed by ketol-acid reductoisomerase: ilvC.
Step 8: (R)-3-Hydroxy-3-methyl-2-oxopentanoate <=> (R)-2,3-Dihydroxy-3-methylpentanoate. (R)-2,3-Dihydroxy-3-methylpentanoate + NADP+ <=> (R)-3-Hydroxy-3-methyl-2-oxopentanoate + NADPH + H+ (R05068, EC 1.1.1.86). Catalysed by ketol-acid reductoisomerase: ilvC.
Step 9: (R)-2,3-Dihydroxy-3-methylpentanoate => (S)-3-Methyl-2-oxopentanoic acid. (R)-2,3-Dihydroxy-3-methylpentanoate <=> (S)-3-Methyl-2-oxopentanoic acid + H2O (R05070, EC 4.2.1.9). Catalysed by dihydroxy-acid dehydratase: ilvD.
Step 10: (S)-3-Methyl-2-oxopentanoic acid => L-Isoleucine. L-Isoleucine + 2-Oxoglutarate <=> (S)-3-Methyl-2-oxopentanoic acid + L-Glutamate (R02199, EC 2.6.1.42). Catalysed by branched-chain amino acid aminotransferase: ilvE.

[Reaction sequence 2]
Step 1: 3-Methyl-2-oxobutanoic acid + Acetyl-CoA => alpha-Isopropylmalate. alpha-Isopropylmalate + CoA <=> Acetyl-CoA + 3-Methyl-2-oxobutanoic acid + H2O (R01213, EC 2.3.3.13). Catalysed by 2-isopropylmalate synthase: leuA (LMOATCC19117_1999).
Step 2: alpha-Isopropylmalate <=> (2R,3S)-3-Isopropylmalate. alpha-Isopropylmalate <=> 2-Isopropylmaleate + H2O (R03968, EC 4.2.1.33). Catalysed by 3-isopropylmalate/(R)-2-methylmalate dehydratase large subunit: leuC (LMOATCC19117_2001); 3-isopropylmalate/(R)-2-methylmalate dehydratase small subunit: leuD (LMOATCC19117_2002). Then: (2R,3S)-3-Isopropylmalate <=> 2-Isopropylmaleate + H2O (R04001, EC 4.2.1.33). Catalysed by 3-isopropylmalate/(R)-2-methylmalate dehydratase large subunit: leuC; 3-isopropylmalate/(R)-2-methylmalate dehydratase small subunit: leuD.
Step 3: (2R,3S)-3-Isopropylmalate => 4-Methyl-2-oxopentanoate. (2R,3S)-3-Isopropylmalate + NAD+ <=> (2S)-2-Isopropyl-3-oxosuccinate + NADH + H+ (R04426, EC 1.1.1.85). Catalysed by 3-isopropylmalate dehydrogenase: leuB (LMOATCC19117_2000). Then: 4-Methyl-2-oxopentanoate + CO2 <=> (2S)-2-Isopropyl-3-oxosuccinate (R01652). Non-enzymatic.

[Reaction sequence 3 (genes listed for only part of it)]
Step 1: Pyruvate => (R)-2-Methylmalate. Reaction R07399. No gene is listed for this step.
Step 2: (R)-2-Methylmalate => 2-Methylmaleate. (R)-2-Methylmalate <=> 2-Methylmaleate + H2O (R03896, EC 4.2.1.35). Catalysed by 3-isopropylmalate/(R)-2-methylmalate dehydratase large subunit: leuC; 3-isopropylmalate/(R)-2-methylmalate dehydratase small subunit: leuD.
Step 3: 2-Methylmaleate => D-erythro-3-Methylmalate. 2-Methylmaleate + H2O <=> D-erythro-3-Methylmalate (R03898, EC 4.2.1.35). Catalysed by 3-isopropylmalate/(R)-2-methylmalate dehydratase large subunit: leuC; 3-isopropylmalate/(R)-2-methylmalate dehydratase small subunit: leuD.
Step 4: D-erythro-3-Methylmalate => 2-Oxobutanoate. 2-Oxobutanoate + CO2 + NADH + H+ <=> D-erythro-3-Methylmalate + NAD+ (R00994, EC 1.1.1.85). Catalysed by 3-isopropylmalate dehydrogenase: leuB.

[Further reactions]
L-Threonine => 2-Oxobutanoate. L-Threonine <=> 2-Oxobutanoate + Ammonia (R00996, EC 4.3.1.19). Catalysed by threonine dehydratase: ilvA (LMOATCC19117_2003).
L-Leucine <=> 4-Methyl-2-oxopentanoate. L-Leucine + 2-Oxoglutarate <=> 4-Methyl-2-oxopentanoate + L-Glutamate (R01090, EC 2.6.1.42). Catalysed by branched-chain amino acid aminotransferase: ilvE.

The pathway described above: Valine, leucine and isoleucine biosynthesis - Listeria monocytogenes ATCC 19117 (serotype 4d)
KEGG pathway lmoa00290
Class: Metabolism > Amino acid metabolism

[Modules complete in this genome]
Valine/isoleucine biosynthesis, pyruvate => valine / 2-oxobutanoate => isoleucine (M00019)
Isoleucine biosynthesis, threonine => 2-oxobutanoate => isoleucine (M00570)
Leucine biosynthesis, 2-oxoisovalerate => 2-oxoisocaproate (M00432)
